Dioxin degradation in Streptococcus dysgalactiae subsp. equisimilis RE378
Subsystem of Path2Models BMID000000142368, a genome-scale metabolic model of Streptococcus dysgalactiae subsp. equisimilis RE378. It holds 1 reaction and 1 gene.
The model assigns no subsystems; reactions are grouped by the KEGG pathway of their KEGG reaction, so a group may be only a fragment of its pathway. Arrows are two-way because the pipeline did not curate directions.

reaction | equation | compartment | EC | gene rule | PMID
acetaldehyde:NAD+ oxidoreductase (CoA-acetylating) | H(+) + NADH(2-) + acetyl-CoA(4-) <-> CoA + acetaldehyde + NAD(+) | intracellular | 1.2.1.10 | GGS_0059 | -